Organism: Homo sapiens
Category: Metabolic

Summary
A triglyceride (TG, triacylglycerol, TAG, or triacylglyceride) is an ester derived from glycerol and three fatty acids. Triglycerides are the main constituents of body fat in humans and other animals, as well as vegetable fat. They are also present in the blood to enable the bidirectional transference of adipose fat and blood glucose from the liver, and are a major component of human skin oils. (Wikipedia) De novo biosynthesis of triglycerides is also known as the phosphatidic acid pathway, and it is mainly associated with the liver and adipose tissue. All membrane-localized enzymes are coloured dark green in the image. First, dihydroxyacetone phosphate (or glycerone phosphate) from glycolysis is used by the cytosolic enzyme glycerol-3-phosphate dehydrogenase [NAD(+)] to synthesize sn-glycerol 3-phosphate. Second, the mitochondrial outer membrane enzyme glycerol-3-phosphate acyltransferase esterifies an acyl-group to the sn-1 position of sn-glycerol 3-phosphate to form 1-acyl-sn-glycerol 3-phosphate (lysophosphatidic acid or LPA). The next three steps are localized to the endoplasmic reticulum membrane. The enzyme 1-acyl-sn-glycerol-3-phosphate acyltransferase converts LPA into phosphatidic acid (1,2-diacyl-sn-glycerol 3-phosphate) by esterifying an acyl-group to the sn-2 position of the glycerol backbone. Next, magnesium-dependent phosphatidate phosphatase catalyzes the conversion of phosphatidic acid into diacylglycerol. Last, the enzyme diacylglycerol O-acyltransferase synthesizes triacylglycerol from diacylglycerol and a fatty acyl-CoA.

Reactions and transport
1. NADH + Dihydroxyacetone phosphate + Hydrogen Ion => NAD + Glycerol 3-phosphate; catalysed by Glycerol-3-phosphate dehydrogenase [NAD(+)], cytoplasmic (GPD1)
2. Palmityl-CoA + Glycerol 3-phosphate => Coenzyme A + LPA(16:0/0:0); catalysed by Glycerol-3-phosphate acyltransferase 1, mitochondrial (GPAM)
3. LPA(16:0/0:0) + Erucoyl-CoA => Coenzyme A + PA(16:0/22:1(13Z)); catalysed by 1-acyl-sn-glycerol-3-phosphate acyltransferase alpha (AGPAT1)
4. Water + PA(16:0/22:1(13Z)) => DG(16:0/22:1(13Z)/0:0) + Phosphate; catalysed by Phosphatidate phosphatase LPIN1 (LPIN1)
5. DG(16:0/22:1(13Z)/0:0) + Osbondoyl-CoA => Coenzyme A + TG(16:0/22:1(13Z)/22:5(4Z,7Z,10Z,13Z,16Z)); catalysed by Diacylglycerol O-acyltransferase 1 (DGAT1)

Linked pathways
Glycolysis via Dihydroxyacetone phosphate

Proteins
Glycerol-3-phosphate acyltransferase 1, mitochondrial (GPAM, Q9HCL2); Glycerol-3-phosphate dehydrogenase [NAD(+)], cytoplasmic (GPD1, P21695); 1-acyl-sn-glycerol-3-phosphate acyltransferase alpha (AGPAT1, Q99943); Diacylglycerol O-acyltransferase 1 (DGAT1, O75907); Phosphatidate phosphatase LPIN1 (LPIN1, Q14693)

Metabolites
Coenzyme A; DG(16:0/22:1(13Z)/0:0); Dihydroxyacetone phosphate; Erucoyl-CoA; Glycerol 3-phosphate; Hydrogen Ion; LPA(16:0/0:0); NAD; NADH; Osbondoyl-CoA; PA(16:0/22:1(13Z)); Palmityl-CoA; Phosphate; TG(16:0/22:1(13Z)/22:5(4Z,7Z,10Z,13Z,16Z)); Water

References
PMID 18238778, PMID 21873652, PMID 16214399, PMID 8944226, PMID 24549054, PMID 7772607, PMID 14702039, PMID 17974005

Pathway: De Novo Triacylglycerol Biosynthesis TG(16:0/22:1(13Z)/22:5(4Z,7Z,10Z,13Z,16Z)) (SMP0017918, PW018793)